One subsystem of AGORA2 Cutibacterium acnes HL083PA2, a genome-scale metabolic model of Cutibacterium acnes HL083PA2, version 2.01: 462 reactions and 114 genes (part 1 of 3).

reaction | equation | compartment | EC | gene rule | PMID
Transport of D-Glucuronate (in),1-hydroxy S-ibuprofen-glucuronide | 1-hydroxy S-ibuprofen-glucuronide [extracellular space] -> 1-hydroxy S-ibuprofen-glucuronide [cytosol] | several | - | 765088.3.605_58.peg | -
beta-glucuronidase reaction product export,1-hydroxy S-ibuprofen | 1-hydroxy S-ibuprofen [cytosol] -> 1-hydroxy S-ibuprofen [extracellular space] | several | - | - | -
transport of D-Glucuronate 1-OH-midazolam-glucuronide | 1-OH-midazolam-glucuronide [extracellular space] -> 1-OH-midazolam-glucuronide [cytosol] | several | - | 765088.3.605_58.peg | -
beta-glucuronidase reaction product export 1-OH-midazolam | 1-OH-midazolam [cytosol] -> 1-OH-midazolam [extracellular space] | several | - | - | -
2-Demethylmenaquinone 8 uptake via ABC transporter | 2-Demethylmenaquinone 8 [extracellular space] + ATP [cytosol] + Water [cytosol] -> 2-Demethylmenaquinone 8 [cytosol] + ADP [cytosol] + proton [cytosol] + hydrogenphosphate [cytosol] | several | - | - | -
transport of D-Glucuronate 2-hydroxy-atorvastatin-acyl-glucuronide | 2-hydroxy-atorvastatin-acyl-glucuronide [extracellular space] -> 2-hydroxy-atorvastatin-acyl-glucuronide [cytosol] | several | - | 765088.3.605_58.peg | -
beta-glucuronidase reaction product export 2-hydroxy-atorvastatin-acid / ortho-hydroxy-atorvastatin acid | 2-hydroxy-atorvastatin-acid / ortho-hydroxy-atorvastatin acid [cytosol] -> 2-hydroxy-atorvastatin-acid / ortho-hydroxy-atorvastatin acid [extracellular space] | several | - | - | -
transport of D-Glucuronate 2-hydroxy-atorvastatin-lactone-glucuronide | 2-hydroxy-atorvastatin-lactone-glucuronide [extracellular space] -> 2-hydroxy-atorvastatin-lactone-glucuronide [cytosol] | several | - | 765088.3.605_58.peg | -
beta-glucuronidase reaction product export 2-hydroxy-atorvastatin-lactone / ortho-hydroxy-atorvastatin lactone | 2-hydroxy-atorvastatin-lactone / ortho-hydroxy-atorvastatin lactone [cytosol] -> 2-hydroxy-atorvastatin-lactone / ortho-hydroxy-atorvastatin lactone [extracellular space] | several | - | - | -
Transport of D-Glucuronate (in),2-hydroxy S-ibuprofen-glucuronide | 2-hydroxy S-ibuprofen-glucuronide [extracellular space] -> 2-hydroxy S-ibuprofen-glucuronide [cytosol] | several | - | 765088.3.605_58.peg | -
beta-glucuronidase reaction product export,2-hydroxy-S-ibuprofen | 2-hydroxy-S-ibuprofen [cytosol] -> 2-hydroxy-S-ibuprofen [extracellular space] | several | - | - | -
transport of D-Glucuronate 2-Hydroxy Carbamazepine Glucuronide | 2-Hydroxy Carbamazepine Glucuronide [extracellular space] -> 2-Hydroxy Carbamazepine Glucuronide [cytosol] | several | - | 765088.3.605_58.peg | -
beta-glucuronidase reaction product export 2-Hydroxycarbamazepine | 2-Hydroxycarbamazepine [cytosol] -> 2-Hydroxycarbamazepine [extracellular space] | several | - | - | -
transport of D-Glucuronate 2-Hydroxymetronidazole Glucuronide | 2-Hydroxymetronidazole Glucuronide [extracellular space] -> 2-Hydroxymetronidazole Glucuronide [cytosol] | several | - | 765088.3.605_58.peg | -
beta-glucuronidase reaction product export 2-Hydroxymetronidazole | 2-Hydroxymetronidazole [cytosol] -> 2-Hydroxymetronidazole [extracellular space] | several | - | - | -
Transport of D-Glucuronate (in),3-hydroxy S-ibuprofen-glucuronide | 3-hydroxy S-ibuprofen-glucuronide [extracellular space] -> 3-hydroxy S-ibuprofen-glucuronide [cytosol] | several | - | 765088.3.605_58.peg | -
beta-glucuronidase reaction product export,3-hydroxy S-ibuprofen | 3-hydroxy S-ibuprofen [cytosol] -> 3-hydroxy S-ibuprofen [extracellular space] | several | - | - | -
beta-glucuronidase reaction product export 3-methoxy-acetaminophen | 3-methoxy-acetaminophen [cytosol] -> 3-methoxy-acetaminophen [extracellular space] | several | - | - | -
transport of D-Glucuronate 3-Hydroxy Carbamazepine Glucuronide | 3-Hydroxy Carbamazepine Glucuronide [extracellular space] -> 3-Hydroxy Carbamazepine Glucuronide [cytosol] | several | - | 765088.3.605_58.peg | -
beta-glucuronidase reaction product export 3-Hydroxycarbamazepine | 3-Hydroxycarbamazepine [cytosol] -> 3-Hydroxycarbamazepine [extracellular space] | several | - | - | -
transport of D-Glucuronate 3-Hydroxydesloratadine Glucuronide | 3-Hydroxydesloratadine Glucuronide [extracellular space] -> 3-Hydroxydesloratadine Glucuronide [cytosol] | several | - | 765088.3.605_58.peg | -
beta-glucuronidase reaction product export 3-Hydroxydesloratadine | 3-Hydroxydesloratadine [cytosol] -> 3-Hydroxydesloratadine [extracellular space] | several | - | - | -
transport of D-Glucuronate 3-Hydroxy N-Desethylamiodarone Glucuronide (3-Hydroxy_MDEA_Glc) (M15) | 3-Hydroxy N-Desethylamiodarone Glucuronide (3-Hydroxy_MDEA_Glc) (M15) [extracellular space] -> 3-Hydroxy N-Desethylamiodarone Glucuronide (3-Hydroxy_MDEA_Glc) (M15) [cytosol] | several | - | 765088.3.605_58.peg | -
beta-glucuronidase reaction product export 3-Hydroxy N-Desethylamiodarone (3-Hydroxy_MDEA) (M8) | 3-Hydroxy N-Desethylamiodarone (3-Hydroxy_MDEA) (M8) [cytosol] -> 3-Hydroxy N-Desethylamiodarone (3-Hydroxy_MDEA) (M8) [extracellular space] | several | - | - | -
transport of D-Glucuronate 3-Hydroxymorphinan O-Glucuronide | 3-Hydroxymorphinan O-Glucuronide [extracellular space] -> 3-Hydroxymorphinan O-Glucuronide [cytosol] | several | - | 765088.3.605_58.peg | -
beta-glucuronidase reaction product export 3-Hydroxymorphinan | 3-Hydroxymorphinan [cytosol] -> 3-Hydroxymorphinan [extracellular space] | several | - | - | -
transport of D-Glucuronate 4-Dehydroxytempol 1-O-Glucuronide | 4-Dehydroxytempol 1-O-Glucuronide [extracellular space] -> 4-Dehydroxytempol 1-O-Glucuronide [cytosol] | several | - | 765088.3.605_58.peg | -
beta-glucuronidase reaction product export 4-Dehydroxytempol | 4-Dehydroxytempol [cytosol] -> 4-Dehydroxytempol [extracellular space] | several | - | - | -
transport of D-Glucuronate 4-OH-midazolam-glucuronide | 4-OH-midazolam-glucuronide [extracellular space] -> 4-OH-midazolam-glucuronide [cytosol] | several | - | 765088.3.605_58.peg | -
beta-glucuronidase reaction product export 4-OH-midazolam | 4-OH-midazolam [cytosol] -> 4-OH-midazolam [extracellular space] | several | - | - | -
transport of D-Glucuronate 4-Hydroxydiclofenac Glucuronide | 4-Hydroxydiclofenac Glucuronide [extracellular space] -> 4-Hydroxydiclofenac Glucuronide [cytosol] | several | - | 765088.3.605_58.peg | -
beta-glucuronidase reaction product export 4-Hydroxydiclofenac | 4-Hydroxydiclofenac [cytosol] -> 4-Hydroxydiclofenac [extracellular space] | several | - | - | -
transport of D-Glucuronate 4-Hydroxybenzyl Ketoprofen Glucuronide | 4-Hydroxybenzyl Ketoprofen Glucuronide [extracellular space] -> 4-Hydroxybenzyl Ketoprofen Glucuronide [cytosol] | several | - | 765088.3.605_58.peg | -
beta-glucuronidase reaction product export 4-Hydroxybenzyl Ketoprofen | 4-Hydroxybenzyl Ketoprofen [cytosol] -> 4-Hydroxybenzyl Ketoprofen [extracellular space] | several | - | - | -
transport of D-Glucuronate 4-Hydroxy Levamisole Glucuronide | 4-Hydroxy Levamisole Glucuronide [extracellular space] -> 4-Hydroxy Levamisole Glucuronide [cytosol] | several | - | 765088.3.605_58.peg | -
beta-glucuronidase reaction product export 4-Hydroxy Levamisole (M1) | 4-Hydroxy Levamisole (M1) [cytosol] -> 4-Hydroxy Levamisole (M1) [extracellular space] | several | - | - | -
transport of D-Glucuronate 4-Hydroxymethamphetamine Glucuronide | 4-Hydroxymethamphetamine Glucuronide [extracellular space] -> 4-Hydroxymethamphetamine Glucuronide [cytosol] | several | - | 765088.3.605_58.peg | -
beta-glucuronidase reaction product export 4-Hydroxymethamphetamine | 4-Hydroxymethamphetamine [cytosol] -> 4-Hydroxymethamphetamine [extracellular space] | several | - | - | -
transport of D-Glucuronate 4-Hydroxypropranolol Glucuronide | 4-Hydroxypropranolol Glucuronide [extracellular space] -> 4-Hydroxypropranolol Glucuronide [cytosol] | several | - | 765088.3.605_58.peg | -
beta-glucuronidase reaction product export 4-Hydroxypropanolol | 4-Hydroxypropanolol [cytosol] -> 4-Hydroxypropanolol [extracellular space] | several | - | - | -
transport of D-Glucuronate 4-Hydroxy Triazolam Glucuronide | 4-Hydroxy Triazolam Glucuronide [extracellular space] -> 4-Hydroxy Triazolam Glucuronide [cytosol] | several | - | 765088.3.605_58.peg | -
beta-glucuronidase reaction product export 4-Hydroxytriazolam | 4-Hydroxytriazolam [cytosol] -> 4-Hydroxytriazolam [extracellular space] | several | - | - | -
transport of D-Glucuronate 4-Hydroxyvoriconazole Glucuronide | 4-Hydroxyvoriconazole Glucuronide [extracellular space] -> 4-Hydroxyvoriconazole Glucuronide [cytosol] | several | - | 765088.3.605_58.peg | -
beta-glucuronidase reaction product export 4-Hydroxyvoriconazole | 4-Hydroxyvoriconazole [cytosol] -> 4-Hydroxyvoriconazole [extracellular space] | several | - | - | -
transport of D-Glucuronate 5-hydroxy-fluvastatin-glucuronide | 5-hydroxy-fluvastatin-glucuronide [extracellular space] -> 5-hydroxy-fluvastatin-glucuronide [cytosol] | several | - | 765088.3.605_58.peg | -
beta-glucuronidase reaction product export 5-hydroxy-fluvastatin | 5-hydroxy-fluvastatin [cytosol] -> 5-hydroxy-fluvastatin [extracellular space] | several | - | - | -
transport of D-Glucuronate 5-Hydroxy-Sulfapyridine-O-Glucuronide | 5-Hydroxy-Sulfapyridine-O-Glucuronide [extracellular space] -> 5-Hydroxy-Sulfapyridine-O-Glucuronide [cytosol] | several | - | 765088.3.605_58.peg | -
beta-glucuronidase reaction product export 5-Hydroxy-Sulfapyridine | 5-Hydroxy-Sulfapyridine [cytosol] -> 5-Hydroxy-Sulfapyridine [extracellular space] | several | - | - | -
transport of D-Glucuronate 6-beta-OH-gliclazide-glucuronide | 6-beta-OH-gliclazide-glucuronide [extracellular space] -> 6-beta-OH-gliclazide-glucuronide [cytosol] | several | - | 765088.3.605_58.peg | -
beta-glucuronidase reaction product export 6-beta-OH-gliclazide | 6-beta-OH-gliclazide [cytosol] -> 6-beta-OH-gliclazide [extracellular space] | several | - | - | -
transport of D-Glucuronate 6-hydroxy-fluvastatin-glucuronide | 6-hydroxy-fluvastatin-glucuronide [extracellular space] -> 6-hydroxy-fluvastatin-glucuronide [cytosol] | several | - | 765088.3.605_58.peg | -
beta-glucuronidase reaction product export 6-hydroxy-fluvastatin | 6-hydroxy-fluvastatin [cytosol] -> 6-hydroxy-fluvastatin [extracellular space] | several | - | - | -
Transport of D-Glucuronate (in),7-beta-OH-gliclazide-glucuronide | 7-beta-OH-gliclazide-glucuronide [extracellular space] -> 7-beta-OH-gliclazide-glucuronide [cytosol] | several | - | 765088.3.605_58.peg | -
beta-glucuronidase reaction product export,7-beta-OH-gliclazide | 7-beta-OH-gliclazide [cytosol] -> 7-beta-OH-gliclazide [extracellular space] | several | - | - | -
transport of D-Glucuronate 7-hydroxy-Efavirenz Glucuronide | 7-hydroxy-Efavirenz Glucuronide [extracellular space] -> 7-hydroxy-Efavirenz Glucuronide [cytosol] | several | - | 765088.3.605_58.peg | -
beta-glucuronidase reaction product export 7-hydroxy-Efavirenz | 7-hydroxy-Efavirenz [cytosol] -> 7-hydroxy-Efavirenz [extracellular space] | several | - | - | -
transport of D-Glucuronate 8 14-Dihydroxyefavirenz Glucuronide | 8,14-Dihydroxyefavirenz Glucuronide [extracellular space] -> 8,14-Dihydroxyefavirenz Glucuronide [cytosol] | several | - | 765088.3.605_58.peg | -
beta-glucuronidase reaction product export 8 14-Dihydroxyefavirenz | 8,14-Dihydroxyefavirenz [cytosol] -> 8,14-Dihydroxyefavirenz [extracellular space] | several | - | - | -
transport of D-Glucuronate 8-hydroxy-Efavirenz Glucuronide | 8-hydroxy-Efavirenz Glucuronide [extracellular space] -> 8-hydroxy-Efavirenz Glucuronide [cytosol] | several | - | 765088.3.605_58.peg | -
beta-glucuronidase reaction product export 8-hydroxy-Efavirenz | 8-hydroxy-Efavirenz [cytosol] -> 8-hydroxy-Efavirenz [extracellular space] | several | - | - | -
N-Acetyl-D-glucosamine transport via PEP:Pyr PTS | N-acetyl-D-glucosamine [extracellular space] + Phosphoenolpyruvate [cytosol] -> N-acetyl-D-glucosamine 6-phosphate(2-) [cytosol] + Pyruvate [cytosol] | several | 2.7.1.69 | HMPREF9586_RS06465 and (HMPREF9586_RS04925 or HMPREF9586_RS06715) and unknown gene and (HMPREF9586_RS06715 or HMPREF9586_RS04925) | -
transport of D-Glucuronate Acetaminophen glucuronide | Acetaminophen glucuronide [extracellular space] -> Acetaminophen glucuronide [cytosol] | several | - | 765088.3.605_58.peg | -
transport of D-Glucuronate Acetaminophen Glucuronide | Acetaminophen Glucuronide [extracellular space] -> Acetaminophen Glucuronide [cytosol] | several | - | 765088.3.605_58.peg | -
beta-glucuronidase reaction product export Acetaminophen | acetaminophen/ paracetamol [cytosol] -> acetaminophen/ paracetamol [extracellular space] | several | - | - | -
R acetoin diffusion | (R)-Acetoin [extracellular space] <-> (R)-Acetoin [cytosol] | several | - | - | -
transport of D-Glucuronate Acetyl 4-Aminobenzoylglycine Glucuronide | Acetyl 4-Aminobenzoylglycine Glucuronide [extracellular space] -> Acetyl 4-Aminobenzoylglycine Glucuronide [cytosol] | several | - | 765088.3.605_58.peg | -
beta-glucuronidase reaction product export Acetyl 4-Aminobenzoylglycine | Acetyl 4-Aminobenzoylglycine [cytosol] -> Acetyl 4-Aminobenzoylglycine [extracellular space] | several | - | - | -
acetate transporter | Acetate [extracellular space] <-> Acetate [cytosol] | several | - | - | -
Adenosylcobalamin transport via ABC system | Adenosylcobalamin [extracellular space] + ATP [cytosol] + Water [cytosol] -> Adenosylcobalamin [cytosol] + ADP [cytosol] + proton [cytosol] + hydrogenphosphate [cytosol] | several | - | 765088.3.738_54.peg or 765088.3.739_56.peg or 765088.3.740_55.peg or 765088.3.963_56.peg | -
L-alanyl-L-aspartate transport via ABC system | L-alanyl-L-aspartate [extracellular space] + ATP [cytosol] + Water [cytosol] -> ADP [cytosol] + L-alanyl-L-aspartate [cytosol] + proton [cytosol] + hydrogenphosphate [cytosol] | several | - | HMPREF9586_RS10255 or (HMPREF9586_RS02120 or HMPREF9586_RS10260) or HMPREF9586_RS09845 or HMPREF9586_RS10275 | -
L-alanyl-L-glutamine transport via ABC system | L-alanyl-L-glutamine [extracellular space] + ATP [cytosol] + Water [cytosol] -> ADP [cytosol] + L-alanyl-L-glutamine [cytosol] + proton [cytosol] + hydrogenphosphate [cytosol] | several | - | HMPREF9586_RS10255 or (HMPREF9586_RS10260 or HMPREF9586_RS02120) or HMPREF9586_RS09845 or HMPREF9586_RS10275 | -
L-alanyl-L-glutamate transport via ABC system | L-alanyl-L-glutamate [extracellular space] + ATP [cytosol] + Water [cytosol] -> ADP [cytosol] + L-alanyl-L-glutamate [cytosol] + proton [cytosol] + hydrogenphosphate [cytosol] | several | - | HMPREF9586_RS10255 or (HMPREF9586_RS02120 or HMPREF9586_RS10260) or HMPREF9586_RS09845 or HMPREF9586_RS10275 | -
L-alanylglycine transport via ABC system | L-alanylglycine [extracellular space] + ATP [cytosol] + Water [cytosol] -> ADP [cytosol] + L-alanylglycine [cytosol] + proton [cytosol] + hydrogenphosphate [cytosol] | several | - | HMPREF9586_RS10255 or (HMPREF9586_RS10260 or HMPREF9586_RS02120) or HMPREF9586_RS09845 or HMPREF9586_RS10275 | -
L-alanyl-L-histidine transport via ABC system | L-alanyl-L-histidine [extracellular space] + ATP [cytosol] + Water [cytosol] -> ADP [cytosol] + L-alanyl-L-histidine [cytosol] + proton [cytosol] + hydrogenphosphate [cytosol] | several | - | HMPREF9586_RS10255 or (HMPREF9586_RS10260 or HMPREF9586_RS02120) or HMPREF9586_RS09845 or HMPREF9586_RS10275 | -
L-alanyl-L-leucine transport via ABC system | L-alanyl-L-leucine [extracellular space] + ATP [cytosol] + Water [cytosol] -> ADP [cytosol] + L-alanyl-L-leucine [cytosol] + proton [cytosol] + hydrogenphosphate [cytosol] | several | - | HMPREF9586_RS10255 or (HMPREF9586_RS10260 or HMPREF9586_RS02120) or HMPREF9586_RS09845 or HMPREF9586_RS10275 | -
Transport of Alanine via Pat4 | L-alanine [extracellular space] <-> L-alanine [cytosol] | several | - | 765088.3.415.peg or 765088.3.554.peg or 765088.3.555.peg or 765088.3.2089.peg | -
L-alanyl-L-threonine transport via ABC system | L-alanyl-L-threonine [extracellular space] + ATP [cytosol] + Water [cytosol] -> ADP [cytosol] + L-alanyl-L-threonine [cytosol] + proton [cytosol] + hydrogenphosphate [cytosol] | several | - | HMPREF9586_RS10255 or (HMPREF9586_RS10260 or HMPREF9586_RS02120) or HMPREF9586_RS09845 or HMPREF9586_RS10275 | -
L-alanine transport in via proton symport | L-alanine [extracellular space] + proton [extracellular space] -> L-alanine [cytosol] + proton [cytosol] | several | - | HMPREF9586_RS00470 | -
Allatoin transport in via proton symport | Allantoin [extracellular space] + proton [extracellular space] <-> Allantoin [cytosol] + proton [cytosol] | several | - | HMPREF9586_RS08770 | -
transport of D-Glucuronate 4-Hydroxyalprazolam Glucuronide | 4-Hydroxyalprazolam Glucuronide [extracellular space] -> 4-Hydroxyalprazolam Glucuronide [cytosol] | several | - | 765088.3.605_58.peg | -
beta-glucuronidase reaction product export 4-Hydroxyalprazolam | 4-Hydroxyalprazolam [cytosol] -> 4-Hydroxyalprazolam [extracellular space] | several | - | - | -
transport of D-Glucuronate Alpha-Hydroxyalprazolam Glucuronide | Alpha-Hydroxyalprazolam Glucuronide [extracellular space] -> Alpha-Hydroxyalprazolam Glucuronide [cytosol] | several | - | 765088.3.605_58.peg | -
beta-glucuronidase reaction product export Alpha-Hydroxyalprazolam | Alpha-Hydroxyalprazolam [cytosol] -> Alpha-Hydroxyalprazolam [extracellular space] | several | - | - | -
transport of D-Glucuronate Desmethylalfentanil Glucuronide (AM14 Glucuronide) | Desmethylalfentanil Glucuronide (AM14 Glucuronide) [extracellular space] -> Desmethylalfentanil Glucuronide (AM14 Glucuronide) [cytosol] | several | - | 765088.3.605_58.peg | -
beta-glucuronidase reaction product export Desmethylalfentanil (AM14) | Desmethylalfentanil (AM14) [cytosol] -> Desmethylalfentanil (AM14) [extracellular space] | several | - | - | -
beta-glucuronidase reaction product export AM1c (cyclosporine) | AM1c (cyclosporine) [cytosol] -> AM1c (cyclosporine) [extracellular space] | several | - | - | -
transport of D-Glucuronate AM1c-glucuronide (cyclosporine) | AM1c-glucuronide (cyclosporine) [extracellular space] -> AM1c-glucuronide (cyclosporine) [cytosol] | several | - | 765088.3.605_58.peg | -
transport of D-Glucuronate N-(4-Hydroxyphenyl)Propanamide Glucuronide (AM5 Glucuronide) | N-(4-Hydroxyphenyl)Propanamide Glucuronide (AM5 Glucuronide) [extracellular space] -> N-(4-Hydroxyphenyl)Propanamide Glucuronide (AM5 Glucuronide) [cytosol] | several | - | 765088.3.605_58.peg | -
beta-glucuronidase reaction product export N-(4-Hydroxyphenyl)Propanamide (AM5) | N-(4-Hydroxyphenyl)Propanamide (AM5) [cytosol] -> N-(4-Hydroxyphenyl)Propanamide (AM5) [extracellular space] | several | - | - | -
transport of D-Glucuronate Desmethylnoralfentanil Glucuronide (AM6 Glucuronide) | Desmethylnoralfentanil Glucuronide (AM6 Glucuronide) [extracellular space] -> Desmethylnoralfentanil Glucuronide (AM6 Glucuronide) [cytosol] | several | - | 765088.3.605_58.peg | -
beta-glucuronidase reaction product export Desmethylnoralfentanil (AM6) | Desmethylnoralfentanil (AM6) [cytosol] -> Desmethylnoralfentanil (AM6) [extracellular space] | several | - | - | -
transport of D-Glucuronate Carboxylamiodarone Glucuronide (M19) | Carboxylamiodarone Glucuronide (M19) [extracellular space] -> Carboxylamiodarone Glucuronide (M19) [cytosol] | several | - | 765088.3.605_58.peg | -
beta-glucuronidase reaction product export Carboxylamiodarone (M12) | Carboxylamiodarone (M12) [cytosol] -> Carboxylamiodarone (M12) [extracellular space] | several | - | - | -
transport of D-Glucuronate Amiodarone Glucuronide (M16) | Amiodarone Glucuronide (M16) [extracellular space] -> Amiodarone Glucuronide (M16) [cytosol] | several | - | 765088.3.605_58.peg | -
beta-glucuronidase reaction product export Amiodarone | Amiodarone [cytosol] -> Amiodarone [extracellular space] | several | - | - | -
transport of D-Glucuronate Amantadine M6 Glucuronide | Amantadine M6 Glucuronide [extracellular space] -> Amantadine M6 Glucuronide [cytosol] | several | - | 765088.3.605_58.peg | -
beta-glucuronidase reaction product export Oxidation Product Of M3 M6 | Oxidation Product Of M3 M6 [cytosol] -> Oxidation Product Of M3 M6 [extracellular space] | several | - | - | -
transport of D-Glucuronate 4-Aminobenzoylglycine Glucuronide | 4-Aminobenzoylglycine Glucuronide [extracellular space] -> 4-Aminobenzoylglycine Glucuronide [cytosol] | several | - | 765088.3.605_58.peg | -
beta-glucuronidase reaction product export 4-Aminobenzoylglycine | 4-Aminobenzoylglycine [cytosol] -> 4-Aminobenzoylglycine [extracellular space] | several | - | - | -
arbutin transport via PEP:Pyr PTS | Arbutin [extracellular space] + Phosphoenolpyruvate [cytosol] -> Arbutin 6-phosphate [cytosol] + Pyruvate [cytosol] | several | - | HMPREF9586_RS02930 and HMPREF9586_RS02930 and HMPREF9586_RS02930 and HMPREF9586_RS06465 and unknown gene | -
L-arabinose transport via ABC system | D-Arabinose [extracellular space] + ATP [cytosol] + Water [cytosol] -> ADP [cytosol] + D-Arabinose [cytosol] + proton [cytosol] + hydrogenphosphate [cytosol] | several | - | - | -
L-asparagine reversible transport via proton symport | L-asparagine [extracellular space] + proton [extracellular space] <-> L-asparagine [cytosol] + proton [cytosol] | several | - | - | -
beta-glucuronidase reaction product export atorvastatin-acid | atorvastatin-acid [cytosol] -> atorvastatin-acid [extracellular space] | several | - | - | -
transport of D-Glucuronate atorvastatin-acyl-glucuronide / G2 | atorvastatin-acyl-glucuronide / G2 [extracellular space] -> atorvastatin-acyl-glucuronide / G2 [cytosol] | several | - | 765088.3.605_58.peg | -
transport of D-Glucuronate atorvastatin-ether-glucuronide -G1 | atorvastatin-ether-glucuronide -G1 [extracellular space] -> atorvastatin-ether-glucuronide -G1 [cytosol] | several | - | 765088.3.605_58.peg | -
transport of D-Glucuronate atorvastatin-lactone-ether-glucuronide / G3 | atorvastatin-lactone-ether-glucuronide / G3 [extracellular space] -> atorvastatin-lactone-ether-glucuronide / G3 [cytosol] | several | - | 765088.3.605_58.peg | -
beta-glucuronidase reaction product export atorvastatin-lactone | atorvastatin-lactone [cytosol] -> atorvastatin-lactone [extracellular space] | several | - | - | -
transport of D-Glucuronate Bis-(P-Hydroxy-Phenyl)-Pyridyl-2-Methane Glucuronide | Bis-(P-Hydroxy-Phenyl)-Pyridyl-2-Methane Glucuronide [extracellular space] -> Bis-(P-Hydroxy-Phenyl)-Pyridyl-2-Methane Glucuronide [cytosol] | several | - | 765088.3.605_58.peg | -
beta-glucuronidase reaction product export (Bis-(P-Hydroxyphenyl)-Pyridyl-2-Methane | (Bis-(P-Hydroxyphenyl)-Pyridyl-2-Methane [cytosol] -> (Bis-(P-Hydroxyphenyl)-Pyridyl-2-Methane [extracellular space] | several | - | - | -
beta-glucuronidase reaction product export BILR 355 | BILR 355 [cytosol] -> BILR 355 [extracellular space] | several | - | - | -
transport of D-Glucuronate BILR M10 | BILR M10 [extracellular space] -> BILR M10 [cytosol] | several | - | 765088.3.605_58.peg | -
transport of D-Glucuronate BILR M12 | BILR M12 [extracellular space] -> BILR M12 [cytosol] | several | - | 765088.3.605_58.peg | -
beta-glucuronidase reaction product export BILR M14 | BILR M14 [cytosol] -> BILR M14 [extracellular space] | several | - | - | -
transport of D-Glucuronate BILR M15 | BILR M15 [extracellular space] -> BILR M15 [cytosol] | several | - | 765088.3.605_58.peg | -
transport of D-Glucuronate BILR M16 | BILR M16 [extracellular space] -> BILR M16 [cytosol] | several | - | 765088.3.605_58.peg | -
beta-glucuronidase reaction product export BILR M7 | BILR M7 [cytosol] -> BILR M7 [extracellular space] | several | - | - | -
transport of D-Glucuronate Bosentan Glucuronide | Bosentan Glucuronide [extracellular space] -> Bosentan Glucuronide [cytosol] | several | - | 765088.3.605_58.peg | -
beta-glucuronidase reaction product export Bosentan | Bosentan [cytosol] -> Bosentan [extracellular space] | several | - | - | -
Biotin transport via ABC system | ATP [cytosol] + Biotin [extracellular space] + Water [cytosol] -> ADP [cytosol] + Biotin [cytosol] + proton [cytosol] + hydrogenphosphate [cytosol] | several | - | 765088.3.2073_17.peg or 765088.3.2074_18.peg | -
transport of D-Glucuronate Benzoic acid glucuronide | Benzoic Acid Glucuronide [extracellular space] -> Benzoic Acid Glucuronide [cytosol] | several | - | 765088.3.605_58.peg | -
beta-glucuronidase reaction product export Benzoate | benzoate [cytosol] -> benzoate [extracellular space] | several | - | - | -
Transport of D-Glucuronate (in),S-carboxy ibuprofen glucuronide | S-carboxy ibuprofen glucuronide [extracellular space] -> S-carboxy ibuprofen glucuronide [cytosol] | several | - | 765088.3.605_58.peg | -
beta-glucuronidase reaction product export,S-carboxy ibuprofen | S-carboxy ibuprofen [cytosol] -> S-carboxy ibuprofen [extracellular space] | several | - | - | -
Calcium transport via proton antiport, irreversible | calcium(2+) [extracellular space] + proton [cytosol] -> calcium(2+) [cytosol] + proton [extracellular space] | several | - | - | -
Cob(1)alamin transport via ABC system | ATP [cytosol] + Cob(I)alamin [extracellular space] + Water [cytosol] -> ADP [cytosol] + Cob(I)alamin [cytosol] + proton [cytosol] + hydrogenphosphate [cytosol] | several | 3.6.3.33 | unknown gene and HMPREF9586_RS07585 and HMPREF9586_RS07590 and unknown gene | -
Cob(II)alamin transport via ABC system | ATP [cytosol] + Cob(II)alamin [extracellular space] + Water [cytosol] -> ADP [cytosol] + Cob(II)alamin [cytosol] + proton [cytosol] + hydrogenphosphate [cytosol] | several | - | HMPREF9586_RS07585 and unknown gene and HMPREF9586_RS07590 | -
transport of D-Glucuronate Carbamazepine Glucuronide | Carbamazepine Glucuronide [extracellular space] -> Carbamazepine Glucuronide [cytosol] | several | - | 765088.3.605_58.peg | -
beta-glucuronidase reaction product export Carbamazepine | Carbamazepine [cytosol] -> Carbamazepine [extracellular space] | several | - | - | -
cadmium transport out via ABC system | ATP [cytosol] + Cadmium [cytosol] + Water [cytosol] -> ADP [cytosol] + Cadmium [extracellular space] + proton [cytosol] + hydrogenphosphate [cytosol] | several | 3.6.3.3, 3.6.3.46 | HMPREF9586_RS08620 or HMPREF9586_RS04860 | -
cadmium transport out via antiport, reversible | Cadmium [cytosol] + proton [extracellular space] + potassium [extracellular space] <-> Cadmium [extracellular space] + proton [cytosol] + potassium [cytosol] | several | - | HMPREF9586_RS02340 | -
potassium transport via uniport reversible (facilitated diffusion) | potassium [extracellular space] <-> potassium [cytosol] | several | - | - | -
potassium proton antiporter irreversible | proton [extracellular space] + potassium [cytosol] -> proton [cytosol] + potassium [extracellular space] | several | - | HMPREF9586_RS03185 or HMPREF9586_RS03190 | -
H+/K+ Gastric/Non-Gastric P-ATPase And ABC ATPase | ATP [cytosol] + Water [cytosol] + potassium [extracellular space] -> ADP [cytosol] + proton [extracellular space] + potassium [cytosol] + hydrogenphosphate [cytosol] | several | 3.6.3.10, 3.6.3.12 | HMPREF9586_RS07540 or HMPREF9586_RS07545 or HMPREF9586_RS07535 | -
Zinc transport out via antiport | proton [extracellular space] + potassium [extracellular space] + Zinc [cytosol] <-> proton [cytosol] + potassium [cytosol] + Zinc [extracellular space] | several | - | HMPREF9586_RS02340 | -
zinc transport via ABC system | ATP [cytosol] + Water [cytosol] + Zinc [extracellular space] -> ADP [cytosol] + proton [cytosol] + hydrogenphosphate [cytosol] + Zinc [cytosol] | several | 3.6.3.5 | HMPREF9586_RS05200 and (HMPREF9586_RS05190 or HMPREF9586_RS09655) and (HMPREF9586_RS09645 or HMPREF9586_RS05210) | -
transport of D-Glucuronate CD6168 Glucuronide | CD6168 Glucuronide [extracellular space] -> CD6168 Glucuronide [cytosol] | several | - | 765088.3.605_58.peg | -
beta-glucuronidase reaction product export CD6168 | CD6168 [cytosol] -> CD6168 [extracellular space] | several | - | - | -
cellobiose transport via PEPPyr PTS | cellobiose [extracellular space] + Phosphoenolpyruvate [cytosol] -> 6-Phospho-beta-D-glucosyl-(1,4)-D-glucose [cytosol] + Pyruvate [cytosol] | several | - | HMPREF9586_RS02740 and HMPREF9586_RS02735 | -
L-cysteinylglycine transport via ABC system | ATP [cytosol] + L-cysteinylglycine [extracellular space] + Water [cytosol] -> ADP [cytosol] + L-cysteinylglycine [cytosol] + proton [cytosol] + hydrogenphosphate [cytosol] | several | - | HMPREF9586_RS10255 or (HMPREF9586_RS02120 or HMPREF9586_RS10260) or HMPREF9586_RS09845 or HMPREF9586_RS10275 | -
transport of D-Glucuronate Chloramphenicol 3-Glucuronide | Chloramphenicol 3-Glucuronide [extracellular space] -> Chloramphenicol 3-Glucuronide [cytosol] | several | - | 765088.3.605_58.peg | -
beta-glucuronidase reaction product export Chloramphenicol | Chloramphenicol [cytosol] -> Chloramphenicol [extracellular space] | several | - | - | -
transport of D-Glucuronate Carboxycelecoxib Glucuronide | Carboxycelecoxib Glucuronide [extracellular space] -> Carboxycelecoxib Glucuronide [cytosol] | several | - | 765088.3.605_58.peg | -
beta-glucuronidase reaction product export Carboxycelecoxib | Carboxycelecoxib [cytosol] -> Carboxycelecoxib [extracellular space] | several | - | - | -
transport of D-Glucuronate Celecoxib Glucuronide | Celecoxib Glucuronide [extracellular space] -> Celecoxib Glucuronide [cytosol] | several | - | 765088.3.605_58.peg | -
beta-glucuronidase reaction product export Celecoxib | Celecoxib [cytosol] -> Celecoxib [extracellular space] | several | - | - | -
beta-glucuronidase reaction product export Clopidogrel Carboxylic Acid | Clopidogrel Carboxylic Acid [cytosol] -> Clopidogrel Carboxylic Acid [extracellular space] | several | - | - | -
transport of D-Glucuronate Clopidogrel Acyl-Beta-D-Glucuronide | Clopidogrel Acyl-Beta-D-Glucuronide [extracellular space] -> Clopidogrel Acyl-Beta-D-Glucuronide [cytosol] | several | - | 765088.3.605_58.peg | -
CO2 Transporter via Diffusion | Carbon dioxide [extracellular space] <-> Carbon dioxide [cytosol] | several | - | - | -
cobalt transport in/out via permease (no H+) | Co2+ [cytosol] <-> Co2+ [extracellular space] | several | - | HMPREF9586_RS00720 | -
beta-glucuronidase reaction product export cerivastatin-M1 | cerivastatin-M1 [cytosol] -> cerivastatin-M1 [extracellular space] | several | - | - | -
beta-glucuronidase reaction product export cerivastatin-M23 | cerivastatin-M23 [cytosol] -> cerivastatin-M23 [extracellular space] | several | - | - | -
cytosine transport inout via proton symporter | cytosine [extracellular space] + proton [extracellular space] <-> cytosine [cytosol] + proton [cytosol] | several | - | (unknown gene and WP_002524519.1) or HMPREF9586_RS08770 | -
transport of D-Glucuronate cerivastatin-M1-glucuronide | cerivastatin-M1-glucuronide [extracellular space] -> cerivastatin-M1-glucuronide [cytosol] | several | - | 765088.3.605_58.peg | -

Subsystem: Transport, extracellular